One subsystem of output_pathwaytools_CFT073 (PaulineGHG/aucomana), a genome-scale metabolic model of an organism or community that the file does not name: 4 reactions and 6 genes.

reaction | equation | compartment | EC | gene rule | PMID
Carbamoyl-phosphate synthase | 2 ATP + hydrogencarbonate + L-glutamine + H2O -> L-glutamate + carbamoyl phosphate + 2 ADP + phosphate + 2 H+ | cytosol | - | (c0040) or (c0041) | -
Ornithine carbamoyltransferase | L-ornithine + carbamoyl phosphate <-> H+ + L-citrulline + phosphate | cytosol | - | (c5353) or (c5348) | -
Argininosuccinate synthase | L-aspartate + ATP + L-citrulline -> H+ + L-arginino-succinate + diphosphate + AMP | cytosol | - | c3929 | -
Argininosuccinate lyase | L-arginino-succinate <-> fumarate + L-arginine | cytosol | - | c4919 | -

Genes: c4919, c3929, c0040, c0041, c5353, c5348

Subsystem: L-arginine biosynthesis I (via L-ornithine)